Cardiolipin Biosynthesis CL(i-12:0/13:0/14:0/a-15:0) (SMP0227885)

Organism: Homo sapiens
Category: Metabolite Pathway / Metabolic

Reactions among these elements:
1. Dihydroxyacetone phosphate + NADH => Glycerol 3-phosphate + NAD; catalyst: Glycerol-3-phosphate dehydrogenase [NAD(+)], cytoplasmic (GPD1)
2. Isododecanoyl-CoA + Glycerol 3-phosphate => Coenzyme A + LysoPA(i-12:0/0:0); catalyst: Glycerol-3-phosphate acyltransferase (GPAM)

Proteins:
Glycerol-3-phosphate dehydrogenase [NAD(+)], cytoplasmic (GPD1, P21695); 1-Acyl-sn-glycerol-3-phosphate acyltransferase epsilon (AGPAT5, Q9NUQ2); Phosphatidate cytidylyltransferase 2 (CDS2, O95674); CDP-diacylglycerol--glycerol-3-phosphate 3-phosphatidyltransferase, mitochondrial (PGS1, Q32NB8); Phosphatidylglycerophosphatase and protein-tyrosine phosphatase 1 (PTPMT1, Q8WUK0); Cardiolipin synthase (CRLS1, Q9UJA2); Glycerol-3-phosphate acyltransferase

Genes in the diagram:
GPAM

Metabolites:
Coenzyme A; Cytidine monophosphate; Cytidine triphosphate; Dihydroxyacetone phosphate; Glycerol 3-phosphate; Hydrogen Ion; Isododecanoyl-CoA; LysoPA(i-12:0/0:0); NAD; NADH; PG(16:0/16:0); Phosphate; Pyrophosphate; Tridecanoyl-CoA; Water

Summary:
Cardiolipin (CL) is an important component of the inner mitochondrial membrane where it constitutes about 20% of the total lipid composition. It is essential for the optimal function of numerous enzymes that are involved in mitochondrial energy metabolism (Wikipedia). Cardiolipin biosynthesis occurs mainly in the mitochondria, but there also exists an alternative synthesis route for CDP-diacylglycerol that takes place in the endoplasmic reticulum. This second route may supplement this pathway. All membrane-localized enzymes are coloured dark green in the image. First, dihydroxyacetone phosphate (or glycerone phosphate) from glycolysis is used by the cytosolic enzyme glycerol-3-phosphate dehydrogenase [NAD(+)] to synthesize sn-glycerol 3-phosphate. Second, the mitochondrial outer membrane enzyme glycerol-3-phosphate acyltransferase esterifies an acyl-group to the sn-1 position of sn-glycerol 3-phosphate to form 1-acyl-sn-glycerol 3-phosphate (lysophosphatidic acid or LPA). Third, the enzyme 1-acyl-sn-glycerol-3-phosphate acyltransferase converts LPA into phosphatidic acid (PA or 1,2-diacyl-sn-glycerol 3-phosphate) by esterifying an acyl-group to the sn-2 position of the glycerol backbone. PA is then transferred to the inner mitochondrial membrane to continue cardiolipin synthesis. Fourth, magnesium-dependent phosphatidate cytidylyltransferase catalyzes the conversion of PA into CDP-diacylglycerol. Fifth, CDP-diacylglycerol--glycerol-3-phosphate 3-phosphatidyltransferase synthesizes phosphatidylglycerophosphate (PGP). Sixth, phosphatidylglycerophosphatase and protein-tyrosine phosphatase dephosphorylates PGP to form phosphatidylglycerol (PG). Last, cardiolipin synthase catalyzes the synthesis of cardiolipin by transferring a phosphatidyl group from a second CDP-diacylglycerol to PG. It requires a divalent metal cation cofactor.

References:
PMID 16678169, PMID 21173190, PMID 22409430, PMID 18238778, PMID 24549054, PMID 7772607, PMID 14702039, PMID 17974005